Pathway: Pyrimidine metabolism - Synechococcus sp. WH 8103
KEGG pathway synw00240
Organism: Synechococcus sp. WH 8103 (Prokaryotes > Bacteria > Cyanobacteriota > Synechococcus)
Derived from the reference map by orthology, which does not show that the pathway is active here.
Class: Metabolism > Nucleotide metabolism

## Pyrimidine ribonucleotide biosynthesis, UMP => UDP/UTP,CDP/CTP (module M00052, complete in this genome)
1) UMP <=> UDP. ATP + UMP <=> ADP + UDP (R00158, EC 2.7.4.22). Catalysed by uridylate kinase: pyrH (SynWH8103_02004).
2) UDP <=> UTP. ATP + UDP <=> ADP + UTP (R00156, EC 2.7.4.6). Catalysed by nucleoside-diphosphate kinase: ndk (SynWH8103_02709).
3) UTP => CTP. ATP + UTP + Ammonia <=> ADP + Orthophosphate + CTP (R00571, EC 6.3.4.2). Catalysed by CTP synthase: pyrG (SynWH8103_02808). Alternatively: ATP + UTP + L-Glutamine + H2O <=> ADP + Orthophosphate + CTP + L-Glutamate (R00573, EC 6.3.4.2). Catalysed by CTP synthase: pyrG.
4) CTP <=> CDP. ATP + CDP <=> ADP + CTP (R00570, EC 2.7.4.6). Catalysed by nucleoside-diphosphate kinase: ndk.

## De novo pyrimidine biosynthesis, glutamine (+ PRPP) => UMP (module M00051, partly present)
1) L-Glutamine => Carbamoyl phosphate. 2 ATP + L-Glutamine + HCO3- + H2O <=> 2 ADP + Orthophosphate + L-Glutamate + Carbamoyl phosphate (R00575, EC 6.3.5.5). Catalysed by carbamoyl-phosphate synthase large subunit: carB (SynWH8103_00942); carbamoyl-phosphate synthase small subunit: carA (SynWH8103_01160).
2) Carbamoyl phosphate => N-Carbamoyl-L-aspartate. Carbamoyl phosphate + L-Aspartate <=> Orthophosphate + N-Carbamoyl-L-aspartate (R01397, EC 2.1.3.2). Catalysed by aspartate carbamoyltransferase catalytic subunit: pyrB (SynWH8103_00322), pyrB (SynWH8103_02836).
3) N-Carbamoyl-L-aspartate <=> (S)-Dihydroorotate. (S)-Dihydroorotate + H2O <=> N-Carbamoyl-L-aspartate (R01993, EC 3.5.2.3). Catalysed by dihydroorotase: pyrC (SynWH8103_01722), SynWH8103_02019.
4) (S)-Dihydroorotate <=> Orotate. (S)-Dihydroorotate + Quinone <=> Orotate + Hydroquinone (R01868, EC 1.3.5.2). Catalysed by dihydroorotate dehydrogenase: pyrD (SynWH8103_02683).
5) Orotate + 5-Phospho-alpha-D-ribose 1-diphosphate <=> Orotidine 5'-phosphate. Orotidine 5'-phosphate + Diphosphate <=> Orotate + 5-Phospho-alpha-D-ribose 1-diphosphate (R01870, EC 2.4.2.10). Catalysed by orotate phosphoribosyltransferase: pyrE (SynWH8103_00257).
6) Orotidine 5'-phosphate => UMP. Orotidine 5'-phosphate <=> UMP + CO2 (R00965, EC 4.1.1.23). Catalysed by orotidine-5'-phosphate decarboxylase: pyrF (SynWH8103_00656).

## Pyrimidine deoxyribonucleotide biosynthesis, UDP => dTTP (module M00938, partly present)
1) UDP => dUDP. Reaction R02018. No gene is listed for this step.
2) dUDP <=> dUTP. ATP + dUDP <=> ADP + dUTP (R02331, EC 2.7.4.6). Catalysed by nucleoside-diphosphate kinase: ndk.
3) dUTP => dUMP. Reaction R02100. No gene is listed for this step.
4) dUMP => dTMP. 5,10-Methylenetetrahydrofolate + dUMP + NADPH + H+ <=> Tetrahydrofolate + dTMP + NADP+ (R06613, EC 2.1.1.148). Catalysed by thymidylate synthase (FAD): thyx (SynWH8103_00302).
5) dTMP => dTDP. ATP + dTMP <=> ADP + dTDP (R02094, EC 2.7.4.9). Catalysed by dTMP kinase: tmk (SynWH8103_02571).
6) dTDP <=> dTTP. ATP + dTDP <=> ADP + dTTP (R02093, EC 2.7.4.6). Catalysed by nucleoside-diphosphate kinase: ndk.

## Further reactions
* 3-Ureidopropionate => beta-Alanine. 3-Ureidopropionate + H2O <=> beta-Alanine + CO2 + Ammonia (R00905, EC 3.5.1.6). Catalysed by beta-ureidopropionase / N-carbamoyl-L-amino-acid hydrolase: amaB (SynWH8103_02834).
* (R)-3-Ureidoisobutyrate => (R)-3-Amino-2-methylpropanoate. (R)-3-Ureidoisobutyrate + H2O <=> (R)-3-Amino-2-methylpropanoate + CO2 + Ammonia (R04666, EC 3.5.1.6). Catalysed by beta-ureidopropionase / N-carbamoyl-L-amino-acid hydrolase: amaB.
* Uracil => UMP. UMP + Diphosphate <=> Uracil + 5-Phospho-alpha-D-ribose 1-diphosphate (R00966, EC 2.4.2.9). Catalysed by uracil phosphoribosyltransferase: SynWH8103_01260; pyrimidine operon attenuation protein / uracil phosphoribosyltransferase: pyrR (SynWH8103_00600).
* UMP => Uridine. UMP + H2O <=> Uridine + Orthophosphate (R00963, EC 3.1.3.5). Catalysed by 5'/3'-nucleotidase: surE (SynWH8103_01828); 5'-nucleotidase / UDP-sugar diphosphatase: SynWH8103_02749.
* Uridine => UMP. ATP + Uridine <=> ADP + UMP (R00964, EC 2.7.1.48). Catalysed by uridine kinase: prk (SynWH8103_01499).
* Uridine => UMP. UTP + Uridine <=> UDP + UMP (R00967). Catalysed by uridine kinase: prk.
* Uridine => UMP. GTP + Uridine <=> GDP + UMP (R00968, EC 2.7.1.48). Catalysed by uridine kinase: prk.
* Uridine => UMP. ITP + Uridine <=> IDP + UMP (R00970). Catalysed by uridine kinase: prk.
* Uridine => UMP. dGTP + Uridine <=> dGDP + UMP (R01880). Catalysed by uridine kinase: prk.
* Uridine => UMP. dTTP + Uridine <=> dTDP + UMP (R02097). Catalysed by uridine kinase: prk.
* Uridine => UMP. dCTP + Uridine <=> dCDP + UMP (R02327). Catalysed by uridine kinase: prk.
* Uridine => UMP. dUTP + Uridine <=> dUDP + UMP (R02332). Catalysed by uridine kinase: prk.
* dUMP => dUDP. ATP + dUMP <=> ADP + dUDP (R02098, EC 2.7.4.9). Catalysed by dTMP kinase: tmk.
* dUMP => Deoxyuridine. dUMP + H2O <=> Deoxyuridine + Orthophosphate (R02102, EC 3.1.3.5). Catalysed by 5'/3'-nucleotidase: surE; 5'-nucleotidase / UDP-sugar diphosphatase: SynWH8103_02749.
* dTMP => Thymidine. dTMP + H2O <=> Thymidine + Orthophosphate (R01569, EC 3.1.3.5). Catalysed by 5'/3'-nucleotidase: surE; 5'-nucleotidase / UDP-sugar diphosphatase: SynWH8103_02749.
* dTTP => dTMP. dTTP + H2O <=> dTMP + Diphosphate (R11323, EC 3.6.1.-). Catalysed by nucleoside triphosphate pyrophosphatase: maf (SynWH8103_01954).
* UTP => UMP. UTP + H2O <=> UMP + Diphosphate (R00662, EC 3.6.1.-). Catalysed by nucleoside triphosphate pyrophosphatase: maf.
* UTP => dUTP. dUTP + Thioredoxin disulfide + H2O <=> UTP + Thioredoxin (R02023, EC 1.17.4.2). Catalysed by ribonucleotide reductase, class II: nrdJ (SynWH8103_01295).
* CTP => CMP. CTP + H2O <=> CMP + Diphosphate (R00515, EC 3.6.1.-). Catalysed by nucleoside triphosphate pyrophosphatase: maf.
* Cytosine => Uracil. Cytosine + H2O <=> Uracil + Ammonia (R00974, EC 3.5.4.1). Catalysed by cytosine/creatinine deaminase: SynWH8103_01868.
* Cytidine => CMP. ATP + Cytidine <=> ADP + CMP (R00513, EC 2.7.1.48). Catalysed by uridine kinase: prk.
* CMP => Cytidine. CMP + H2O <=> Cytidine + Orthophosphate (R00511, EC 3.1.3.5). Catalysed by 5'/3'-nucleotidase: surE; 5'-nucleotidase / UDP-sugar diphosphatase: SynWH8103_02749.
* Cytidine => CMP. UTP + Cytidine <=> UDP + CMP (R00516). Catalysed by uridine kinase: prk.
* CMP <=> CDP. ATP + CMP <=> ADP + CDP (R00512, EC 2.7.4.25). Catalysed by pantoate ligase / CMP/dCMP kinase: panC_cmk (SynWH8103_02331).
* dCDP <=> dCTP. ATP + dCDP <=> ADP + dCTP (R02326, EC 2.7.4.6). Catalysed by nucleoside-diphosphate kinase: ndk.
* dCMP => Deoxycytidine. dCMP + H2O <=> Deoxycytidine + Orthophosphate (R01664, EC 3.1.3.5). Catalysed by 5'/3'-nucleotidase: surE; 5'-nucleotidase / UDP-sugar diphosphatase: SynWH8103_02749.
* dCMP <=> dCDP. ATP + dCMP <=> ADP + dCDP (R01665, EC 2.7.4.25). Catalysed by pantoate ligase / CMP/dCMP kinase: panC_cmk.
* 2'-Deoxy-5-hydroxymethylcytidine-5'-diphosphate => 2'-Deoxy-5-hydroxymethylcytidine-5'-triphosphate. 2'-Deoxy-5-hydroxymethylcytidine-5'-diphosphate + ATP <=> 2'-Deoxy-5-hydroxymethylcytidine-5'-triphosphate + ADP (R00139, EC 2.7.4.6). Catalysed by nucleoside-diphosphate kinase: ndk.
* Deoxycytidine => Deoxyuridine. Deoxycytidine + H2O <=> Deoxyuridine + Ammonia (R02485, EC 3.5.4.5). Catalysed by cytidine deaminase: cdd (SynWH8103_02067).
* dCTP => dUTP. dCTP + H2O <=> dUTP + Ammonia (R02325, EC 3.5.4.13). Catalysed by dCTP deaminase: dcd (SynWH8103_00303).
* Cytidine => CMP. GTP + Cytidine <=> GDP + CMP (R00517, EC 2.7.1.48). Catalysed by uridine kinase: prk.
* Cytidine => CMP. dATP + Cytidine <=> dADP + CMP (R01548). Catalysed by uridine kinase: prk.
* Cytidine => Uridine. Cytidine + H2O <=> Uridine + Ammonia (R01878, EC 3.5.4.5). Catalysed by cytidine deaminase: cdd.
* Cytidine => CMP. dGTP + Cytidine <=> dGDP + CMP (R02091). Catalysed by uridine kinase: prk.
* Cytidine => CMP. dCTP + Cytidine <=> dCDP + CMP (R02371). Catalysed by uridine kinase: prk.
* Cytidine => CMP. dUTP + Cytidine <=> dUDP + CMP (R02372). Catalysed by uridine kinase: prk.
* CTP => dCTP. dCTP + Thioredoxin disulfide + H2O <=> CTP + Thioredoxin (R02022, EC 1.17.4.2). Catalysed by ribonucleotide reductase, class II: nrdJ.
* 5-Methylcytosine => Thymine. 5-Methylcytosine + H2O <=> Thymine + Ammonia (R01411, EC 3.5.4.1). Catalysed by cytosine/creatinine deaminase: SynWH8103_01868.
* 3'-UMP => Uridine. 3'-UMP + H2O <=> Uridine + Orthophosphate (R01877, EC 3.1.3.6). Catalysed by 5'/3'-nucleotidase: surE.
* 3'-CMP => Cytidine. 3'-CMP + H2O <=> Cytidine + Orthophosphate (R02370, EC 3.1.3.6). Catalysed by 5'/3'-nucleotidase: surE.

## Modules complete in this genome
* Pyrimidine ribonucleotide biosynthesis, UMP => UDP/UTP,CDP/CTP (M00052)
